D-Glutamine and D-glutamate metabolism in Phocaeicola coprocola CAG:162
Subsystem of 1263040.0 (lanl/friendlyNets), a genome-scale metabolic model of Phocaeicola coprocola CAG:162. It holds 3 reactions and 3 genes.
The model file names no subsystems; reactions are grouped by the subsystem or pathway that their identifiers have in BiGG, VMH, KEGG or MetaCyc, so a group may be only a fragment of its pathway.

1. UDP-N-acetylmuramate:L-alanine ligase (ADP-forming), EC 6.3.2.8
   UDP-MurNAc + ATP + L-Alanine -> UDP-N-acetylmuramoyl-L-alanine + ADP + Phosphate + H+  (cytosol)
   Genes: CDA73609.1

2. UDP-N-acetylmuramoyl-L-alanine:D-glutamate ligase(ADP-forming), EC 6.3.2.9
   D-Glutamate + ATP + UDP-N-acetylmuramoyl-L-alanine -> ADP + Phosphate + H+ + UDP-N-acetylmuramoyl-L-alanyl-D-glutamate  (cytosol)
   Genes: CDA73615.1

3. glutamate racemase, EC 5.1.1.3
   L-Glutamate <-> D-Glutamate  (cytosol)
   Genes: CDA70140.1

Genes: CDA73609.1, CDA73615.1, CDA70140.1